methylaspartate cycle in Streptococcus vestibularis ATCC 49124
Subsystem of Generated by homology with MetaCyc database (JunGeng/Microbiota-D3), a genome-scale metabolic model of Streptococcus vestibularis ATCC 49124. It holds 3 reactions and 2 genes.

- acetyl-CoA + oxaloacetate + H2O → citrate + CoA + H+ in the system. citrate synthase (EC 2.3.3.16, 2.3.3.1), encoded by WP_003096900.1.
- citrate ⇌ cis-aconitate + H2O in the system. citrate hydro-lyase;citrate dehydratase;citrate hydro-lyase (cis-aconitate-forming);aconitase;aconitate hydratase;Cytoplasmic aconitate hydratase, encoded by WP_003096897.1.
- cis-aconitate + H2O ⇌ D-threo-isocitrate in the system. D-threo-isocitrate hydro-lyase (cis-aconitate-forming);aconitate hydratase;aconitase, encoded by WP_003096897.1.

Genes: WP_003096900.1, WP_003096897.1